Glycolysis / Gluconeogenesis in Simonsiella muelleri ATCC 29453
Subsystem of 641147.8 (emmamglass/ProbioticsAndWomensHealth), a genome-scale metabolic model of Simonsiella muelleri ATCC 29453. It holds 25 reactions and 32 genes.
The model file names no subsystems; reactions are grouped by the subsystem or pathway that their identifiers have in BiGG, VMH, KEGG or MetaCyc, so a group may be only a fragment of its pathway.
Gene identifiers with a prefix, such as smur:BWP33_00705, appear to be sequence matches in KEGG and can belong to other species.

1. Enzyme N6-(Dihydrolipoyl)Lysine:Nad+ Oxidoreductase; Dihydrolipoyl Dehydrogenase (rxn31329_c), EC 1.8.1.4
   Dihydrolipoamide-E + NAD ⇌ Enzyme N6-(lipoyl)lysine + NADH + H+  (cytosol)
   Genes: smur:BWP33_00705 or smur:BWP33_05915 or smur:BWP33_03400

2. 3-PGK (rxn38257_c), EC 2.7.2.3
   3-Phosphoglycerate + ATP ⇌ 1,3-Bisphospho-D-glycerate + ADP  (cytosol)
   Genes: dsd:GD606_04755 or smur:BWP33_00430

3. 3-phosphoglyceraldehyde dehydrogenase (rxn38113_c), EC 1.2.1.12, 1.2.1.59
   NAD + Phosphate + Glyceraldehyde3-phosphate ⇌ NADH + H+ + 1,3-Bisphospho-D-glycerate  (cytosol)
   Genes: smur:BWP33_11250

4. Phosphoglucomutase (rxn33867_c), EC 5.4.2.2, 5.4.2.5
   Glucose-1-phosphate ⇌ D-glucose-6-phosphate  (cytosol)
   Genes: salx:SALLE_v1c03860

5. Glucose-6-Phosphate Isomerase (rxn34220_c), EC 5.1.3.15, 5.3.1.9
   D-glucose-6-phosphate ⇌ beta-D-Glucose 6-phosphate  (cytosol)
   Genes: stek:AXG53_18125 or smur:BWP33_11890

6. Glucokinase (rxn33404_c), EC 2.7.1.1, 2.7.1.2
   beta-D-Glucose + ATP ⇌ ADP + H+ + beta-D-Glucose 6-phosphate  (cytosol)
   Genes: upi:EJG51_007175 or smur:BWP33_11855

7. Glucose-6-Phosphate Isomerase (rxn33486_c), EC 5.3.1.9
   beta-D-Glucose 6-phosphate ⇌ D-fructose-6-phosphate  (cytosol)
   Genes: smur:BWP33_11890

8. ALCOHOL-DEHYDROG-RXN (rxn38034_c), EC 1.1.1.1, 1.1.1.71
   Ethanol + NAD ⇌ NADH + H+ + Acetaldehyde  (cytosol)
   Genes: smur:BWP33_09915 or std:SPPN_10495

9. Aldehyde Dehydrogenase, Putative (Aldh) (rxn31362_c), EC 1.2.1.3, 1.2.1.5
   H2O + NAD + Acetaldehyde ⇌ Acetate + NADH + 2 H+  (cytosol)
   Genes: smur:BWP33_08135

10. Acetate--Coa Ligase (Adp-Forming) (rxn31758_c), EC 6.2.1.13
   ATP + CoA + Acetate ⇌ ADP + Phosphate + Acetyl-CoA  (cytosol)
   Genes: ths:TES1_1345

11. DIHYDLIPACETRANS-RXN (rxn38077_c), EC 2.3.1.12
   Acetyl-CoA + Dihydrolipoamide ⇌ S-Acetyldihydrolipoamide + CoA  (cytosol)
   Genes: smur:BWP33_10445 or vmo:VMUT_1161

12. 2-(alpha-Hydroxyethyl)thiamine diphosphate:lipoamide (rxn34254_c), EC 1.2.4.1
   Lipoamide + 2-Hydroxyethyl-ThPP ⇌ TPP + S-Acetyldihydrolipoamide  (cytosol)
   Genes: smur:BWP33_10450

13. pyruvate dehydrogenase E1 component alpha subunit (rxn31361_c), EC 1.2.4.1, 2.2.1.6, 4.1.1.1
   Pyruvate + TPP + H+ → CO2 + 2-Hydroxyethyl-ThPP  (cytosol)
   Genes: smur:BWP33_08045 or smur:BWP33_10450 or rub:GBA63_11955 or smur:BWP33_08050

14. 2-Phospho-D-glycerate 2,3-phosphomutase (rxn35234_c), EC 5.4.2.1, 5.4.2.11, 5.4.2.12
   3-Phosphoglycerate ⇌ 2-Phospho-D-glycerate  (cytosol)
   Genes: aad:TC41_1698 or smur:BWP33_00080 or smur:BWP33_06010

15. 14-3-2-protein (rxn37953_c), EC 4.2.1.11
   2-Phospho-D-glycerate ⇌ H2O + Phosphoenolpyruvate  (cytosol)
   Genes: smur:BWP33_09675

16. ATP:pyruvate 2-O-phosphotransferase (rxn35242_c), EC 2.7.1.40
   ADP + Phosphoenolpyruvate + H+ ⇌ ATP + Pyruvate  (cytosol)
   Genes: smur:BWP33_09275

17. (S)-Lactate:NAD+ oxidoreductase (rxn34240_c), EC 1.1.1.27
   NAD + L-Lactate ⇌ NADH + Pyruvate + H+  (cytosol)
   Genes: smur:BWP33_03510

18. Gtp:Oxaloacetate Carboxy-Lyase (Adding Gtp;Phosphoenolpyruvate-Forming) (rxn00305_c), EC 4.1.1.32
   Oxaloacetate + GTP ⇌ CO2 + GDP + Phosphoenolpyruvate  (cytosol)
   Genes: tbz:BK011_03200

19. ATP:alpha-D-glucose 6-phosphotransferase (rxn38359_c), EC 2.7.1.1, 2.7.1.2
   ATP + ALPHA-D-GLUCOSE ⇌ ADP + H+ + 6-O-phosphonato-alpha-D-glucopyranose  (cytosol)
   Genes: upi:EJG51_007175 or smur:BWP33_11855

20. RXN-6182 (rxn38399_c), EC 5.3.1.9
   6-O-phosphonato-alpha-D-glucopyranose ⇌ 6-O-phosphonato-beta-D-fructofuranose  (cytosol)
   Genes: smur:BWP33_11890

21. D-fructose 1,6-diphosphatase (rxn30665_c), EC 3.1.3.11
   H2O + 1,6-di-O-phosphonato-beta-D-fructofuranose ⇌ Phosphate + 6-O-phosphonato-beta-D-fructofuranose  (cytosol)
   Genes: smur:BWP33_01830

22. 1,6-Diphosphofructose aldolase (rxn38097_c), EC 4.1.2.13
   1,6-di-O-phosphonato-beta-D-fructofuranose ⇌ Glycerone-phosphate + Glyceraldehyde3-phosphate  (cytosol)
   Genes: smur:BWP33_04875

23. Triosephosphate Isomerase (rxn33035_c), EC 5.3.1.1
   Glyceraldehyde3-phosphate ⇌ Glycerone-phosphate  (cytosol)
   Genes: smur:BWP33_03675

24. Itp:Oxaloacetate Carboxy-Lyase (Adding Itp; Phosphoenolpyruvate-Forming) (rxn00519_c), EC 4.1.1.32
   Oxaloacetate + ITP → CO2 + Phosphoenolpyruvate + IDP  (cytosol)
   Genes: tbz:BK011_03200

25. Aldose 1-epimerase (rxn34185_c), EC 5.1.3.3
   D-Glucose ⇌ beta-D-Glucose  (cytosol)
   Genes: smur:BWP33_04445